Model Exported from COBRA Toolbox (emilpaulitz/PCM): MetaCyc:sucrose biosynthesis II
Organism: Arabidopsis thaliana
5 reactions and 17 genes.

- alpha-D-Glucose 6-phosphate ⇌ D-Fructose 6-phosphate in the chloroplast. alpha-D-Glucose 6-phosphate ketol-isomerase (EC 5.3.1.9), encoded by H0E87_004525.
- UDP-Glucose + D-Fructose 6-phosphate → Uridine diphosphate + H+, proton + Sucrose 6'-phosphate in the chloroplast. UDP-glucose:D-fructose-6-phosphate 2-alpha-D-glucosyltransferase (EC 2.4.1.14), encoded by Potri.018G124700 or Potri.018G025100 or Potri.006G064300 or Potri.017G057800 or Potri.013G095500 or Potri.001G317600. Evidence and GPR from Uniprot or BRENDA
- 2 H+, proton + Glucose 1-phosphate ⇌ D-Glucose 6-phosphate in the chloroplast. alpha-D-glucose 1,6-phosphomutase (EC 5.4.2.2), encoded by H0E87_021883 or H0E87_025406 or lcl_JACEGQ020000012.1_prot_KAH8492490.1_157 or lcl_JACEGQ020000015.1_prot_KAH8486384.1_194.
- H2O, water + Sucrose 6'-phosphate → Orthophosphate + 2 H+, proton + Sucrose in the chloroplast. sucrose-6F-phosphate phosphohydrolase (EC 3.1.3.24), encoded by Potri.006G199800 or Potri.008G013300 or Potri.016G066100. Evidence and GPR from Uniprot or BRENDA
- beta-D-glucose 6-phosphate ⇌ Glucose 1-phosphate in the chloroplast. Phosphoglucomutase (EC 5.4.2.2), encoded by H0E87_021883 or H0E87_025406 or lcl_JACEGQ020000008.1_prot_KAH8500608.1_1028 or lcl_JACEGQ020000008.1_prot_KAH8500609.1_1029 or lcl_JACEGQ020000010.1_prot_KAH8495999.1_1091 or lcl_JACEGQ020000012.1_prot_KAH8492490.1_157 or lcl_JACEGQ020000015.1_prot_KAH8486384.1_194.